One subsystem of Path2Models BMID000000141935, a genome-scale metabolic model of Flavobacteriaceae bacterium (strain 3519-10): 10 reactions and 6 genes.
The model assigns no subsystems; reactions are grouped by the KEGG pathway of their KEGG reaction, so a group may be only a fragment of its pathway. Arrows are two-way because the pipeline did not curate directions.

1. Biotinyl-5'-AMP:apo-[carboxylase] ligase (AMP-forming), EC 6.3.4.10, 6.3.4.11, 6.3.4.15, 6.3.4.9
   H(+) + AMP + Holo-[carboxylase] <-> biotinyl-5'-AMP + Apo-[carboxylase]  (intracellular)
   Genes: FIC_02431
   KEGG R05145

2. biotin:CoA ligase (AMP-forming), EC 6.2.1.11, 6.3.4.10, 6.3.4.11, 6.3.4.15, 6.3.4.9
   H(+) + ATP + biotin <-> diphosphate(3-) + biotinyl-5'-AMP  (intracellular)
   Genes: FIC_02431
   KEGG R01074

3. 3-hydroxyglutaryl-[acp]-methyl-ester:NADP+ oxidoreductase, EC 1.1.1.100
   H(+) + NADPH + 3-Ketoglutaryl-[acp] methyl ester <-> NADP(+) + 3-Hydroxyglutaryl-[acp] methyl ester  (intracellular)
   Genes: FIC_02252 or FIC_02572
   KEGG R10116

4. 3-hydroxyglutaryl-[acp]-methyl-ester hydro-lyase, EC 4.2.1.59
   H2O + Enoylglutaryl-[acp] methyl ester <-> 3-Hydroxyglutaryl-[acp] methyl ester  (intracellular)
   Genes: FIC_00348
   KEGG R10117

5. glutaryl-[acp]-methyl-ester:NADP+ oxidoreductase, EC 1.3.1.10
   H(+) + NADPH + Enoylglutaryl-[acp] methyl ester <-> NADP(+) + Glutaryl-[acp] methyl ester  (intracellular)
   Genes: FIC_02396
   KEGG R10118

6. glutaryl-[acp]-methyl-ester:malonyl-[acyl-carrier protein] C-acyltransferase (decarboxylating), EC 2.3.1.179, 2.3.1.41
   CO(2) + holo-[acyl-carrier protein] + 3-Ketopimeloyl-[acp] methyl ester <-> carboxyacetyl-[acyl-carrier protein] + Glutaryl-[acp] methyl ester  (intracellular)
   Genes: FIC_02291
   KEGG R10119

7. malonyl-[acyl-carrier protein]-methyl-ester:malonyl-[acyl-carrier protein] C-acyltransferase, EC 2.3.1.179, 2.3.1.41
   CO(2) + holo-[acyl-carrier protein] + 3-Ketoglutaryl-[acp] methyl ester <-> carboxyacetyl-[acyl-carrier protein] + Malonyl-[acp] methyl ester  (intracellular)
   Genes: FIC_02291
   KEGG R10115

8. 3-hydroxypimeloyl-[acp]-methyl-ester:NADP+ oxidoreductase, EC 1.1.1.100
   H(+) + NADPH + 3-Ketopimeloyl-[acp] methyl ester <-> NADP(+) + 3-Hydroxypimeloyl-[acp] methyl ester  (intracellular)
   Genes: FIC_02252 or FIC_02572
   KEGG R10120

9. 3-hydroxypimeloyl-[acp]-methyl-ester hydro-lyase, EC 4.2.1.59
   H2O + Enoylpimeloyl-[acp] methyl ester <-> 3-Hydroxypimeloyl-[acp] methyl ester  (intracellular)
   Genes: FIC_00348
   KEGG R10121

10. pimelyl-[acyl-carrier protein]-methyl-ester:NADP+ oxidoreductase, EC 1.3.1.10
   H(+) + NADPH + Enoylpimeloyl-[acp] methyl ester <-> Pimelyl-[acyl-carrier protein] methyl ester + NADP(+)  (intracellular)
   Genes: FIC_02396
   KEGG R10122

Genes: FIC_02431, FIC_02252, FIC_02572, FIC_00348, FIC_02396, FIC_02291

Subsystem: Biotin metabolism